Phenylalanine metabolism in Escherichia coli DEC8E
Subsystem of AGORA2 Escherichia coli DEC8E, a genome-scale metabolic model of Escherichia coli DEC8E, version 2.01. It holds 32 reactions and 38 genes.

1. 3-hydroxycinnamate hydroxylase (3HCINNMH), EC 1.14.13.-
   3-hydroxycinnamic acid + proton + Nicotinamide adenine dinucleotide - reduced + O2 => 2,3-dihydroxicinnamic acid + Water + Nicotinamide adenine dinucleotide  (cytosol)
   Genes: BE87_RS21415
   MetaNetX MNXR156

2. 2,3-dihydroxycinnamate 1,2-dioxygenase (DHCINDO), EC 1.13.11.16
   2,3-dihydroxicinnamic acid + O2 => proton + 2-hydroxy-6-ketononatrienedioate  (cytosol)
   Genes: BE87_RS21410
   MetaNetX MNXR1547

3. 2-hydroxy-6-ketononotrienedioate hydrolase (HKNTDH), EC 3.7.1.14
   Water + 2-hydroxy-6-ketononatrienedioate => Fumarate + proton + 2-Oxopent-4-enoate  (cytosol)
   Genes: BE87_RS21405
   MetaNetX MNXR79300

4. 2-oxopent-4-enoate hydratase (OP4ENH), EC 4.2.1.80
   Water + 2-Oxopent-4-enoate => 4-Hydroxy-2-oxopentanoate  (cytosol)
   Genes: WP_000160736.1 or BE87_RS21400
   MetaNetX MNXR69594

5. 4-hydroxy-2-oxopentanoate aldolase (HOPNTAL), EC 4.1.3.39
   4-Hydroxy-2-oxopentanoate => Acetaldehyde + Pyruvate  (cytosol)
   Genes: (WP_001013499.1 or BE87_RS21390) or (WP_001013499.1 or BE87_RS21390)
   MetaNetX MNXR2997

6. 3-(3-hydroxy-phenyl)propionate hydroxylase (3HPPPNH), EC 1.14.13.-
   3-(3-hydroxy-phenyl)propionate + proton + Nicotinamide adenine dinucleotide - reduced + O2 => 3-(2,3-Dihydroxyphenyl)propanoate + Water + Nicotinamide adenine dinucleotide  (cytosol)
   Genes: BE87_RS21415
   MetaNetX MNXR162

7. 2,3-dihydroxypheylpropionate 1,2-dioxygenase (HPPPNDO), EC 1.13.11.16
   3-(2,3-Dihydroxyphenyl)propanoate + O2 => proton + 2-Hydroxy-6-oxonona-2,4-diene-1,9-dioate  (cytosol)
   Genes: BE87_RS21410
   MetaNetX MNXR75896

8. 2-hydroxy-6-ketonona-2,4-dienedioic acid hydrolase (HKNDDH), EC 3.7.1.-
   Water + 2-Hydroxy-6-oxonona-2,4-diene-1,9-dioate => proton + 2-Oxopent-4-enoate + Succinate  (cytosol)
   Genes: BE87_RS21405
   MetaNetX MNXR71753

9. Cinnamate dioxygenase (CINNDO), EC 1.14.12.19, 1.14.12.-
   trans-Cinnamate + proton + Nicotinamide adenine dinucleotide - reduced + O2 => cis-3-(3-carboxyethenyl)-3,5-cyclohexadiene-1,2-diol + Nicotinamide adenine dinucleotide  (cytosol)
   Genes: BE87_RS08970 or BE87_RS08965
   MetaNetX MNXR1169

10. 2,3-dihydroxycinnamate dehydrogenase (DHCIND), EC 1.3.1.87
   cis-3-(3-carboxyethenyl)-3,5-cyclohexadiene-1,2-diol + Nicotinamide adenine dinucleotide => 2,3-dihydroxicinnamic acid + proton + Nicotinamide adenine dinucleotide - reduced  (cytosol)
   Genes: BE87_RS08960
   MetaNetX MNXR1546

11. 3-deoxy-D-arabino-heptulosonate 7-phosphate synthetase (DDPA), EC 4.1.2.15
   D-Erythrose 4-phosphate + Water + Phosphoenolpyruvate => 2-Dehydro-3-deoxy-D-arabino-heptonate 7-phosphate + hydrogenphosphate  (cytosol)
   Genes: unknown gene and (BE87_RS19565 or BE87_RS13835 or BE87_RS23840) and unknown gene
   MetaNetX MNXR1486

12. 3-dehydroquinate synthase (DHQS), EC 4.2.3.4
   2-Dehydro-3-deoxy-D-arabino-heptonate 7-phosphate => 3-Dehydroquinate + hydrogenphosphate  (cytosol)
   Genes: BE87_RS04685 or WP_000439846.1
   MetaNetX MNXR1594

13. 3-dehydroquinate dehydratase, irreversible (DHQTi), EC 4.2.1.10
   3-Dehydroquinate => 3-Dehydroshikimate + Water  (cytosol)
   Genes: BE87_RS13885
   MetaNetX MNXR55233

14. shikimate dehydrogenase (SHK3Dr), EC 1.1.1.25
   3-Dehydroshikimate + proton + Nicotinamide adenine dinucleotide phosphate - reduced <=> Nicotinamide adenine dinucleotide phosphate + Shikimate  (cytosol)
   Genes: BE87_RS05120 or BE87_RS13890 or WP_000451211.1 or WP_000383460.1
   MetaNetX MNXR55917

15. shikimate:NAD+ 3-oxidoreductase (SHK3OR)
   Nicotinamide adenine dinucleotide + Shikimate <=> 3-Dehydroshikimate + proton + Nicotinamide adenine dinucleotide - reduced  (cytosol)
   Genes: WP_000383460.1

16. shikimate kinase (SHKK), EC 2.7.1.71
   ATP + Shikimate => ADP + proton + Shikimate 5-phosphate  (cytosol)
   Genes: 868174.3.4456_1.peg
   MetaNetX MNXR4842

17. 3-phosphoshikimate 1-carboxyvinyltransferase (PSCVT), EC 2.5.1.19
   Phosphoenolpyruvate + Shikimate 5-phosphate <=> 5-O-(1-Carboxyvinyl)-3-phosphoshikimate + hydrogenphosphate  (cytosol)
   Genes: 868174.3.1218_6.peg
   MetaNetX MNXR4464

18. chorismate synthase (CHORS), EC 4.2.3.5
   5-O-(1-Carboxyvinyl)-3-phosphoshikimate => chorismate + hydrogenphosphate  (cytosol)
   Genes: 868174.3.3292_9.peg
   MetaNetX MNXR1160

19. chorismate mutase (CHORM), EC 5.4.99.5
   chorismate => Prephenate  (cytosol)
   Genes: 868174.3.745_10.peg or 868174.3.91_10_13.peg or 868174.3.92_10_23.peg
   MetaNetX MNXR1159

20. L-arogenate aminotransferase (LAGAT)
   L-Arogenate + 2-Oxoglutarate <=> L-glutamate + Prephenate  (cytosol)
   Genes: WP_001297164.1 or BE87_RS06170

21. Phenylalanine Transaminase (PHETA1), EC 2.6.1.1, 2.6.1.42, 2.6.1.5, 2.6.1.57, 2.6.1.58, 2.6.1.9
   2-Oxoglutarate + L-phenylalanine <=> L-glutamate + keto-phenylpyruvate  (cytosol)
   Genes: 868174.3.1239_21.peg or 868174.3.2004_21.peg or 868174.3.2902_20.peg or 868174.3.5113_16.peg or 868174.3.5417_21.peg
   Rhea 25155; KEGG R00694; MetaNetX MNXR102631

22. L-arogenate:2-oxoglutarate aminotransferase (LARGNAT), EC 2.6.1.57
   L-Arogenate + Oxaloacetate <=> L-aspartate + Prephenate  (cytosol)
   Genes: 868174.3.1239_21.peg or 868174.3.2004_21.peg or 868174.3.2902_20.peg or 868174.3.5113_16.peg or 868174.3.5417_21.peg
   MetaNetX MNXR8691

23. prephenate dehydratase (PPNDH), EC 4.2.1.51
   proton + Prephenate => Carbon dioxide + Water + keto-phenylpyruvate  (cytosol)
   Genes: 868174.3.91_10_13.peg
   MetaNetX MNXR4404

24. L-quinate:NADP+ 3-oxidoreductase (QUI3OR)
   Nicotinamide adenine dinucleotide phosphate + Quinate <=> 3-Dehydroquinate + proton + Nicotinamide adenine dinucleotide phosphate - reduced  (cytosol)
   Genes: WP_000383460.1

25. Quinate:NAD+ 5-oxidoreductase (QUI5OR)
   Nicotinamide adenine dinucleotide + Quinate <=> 3-Dehydroquinate + proton + Nicotinamide adenine dinucleotide - reduced  (cytosol)
   Genes: WP_000383460.1

26. Melilotate 3-monooxygenase (MELTOX), EC 1.14.13.4
   proton + Melilotate + Nicotinamide adenine dinucleotide - reduced + O2 => 3-(2,3-Dihydroxyphenyl)propanoate + Water + Nicotinamide adenine dinucleotide  (cytosol)
   Genes: BE87_RS21415
   MetaNetX MNXR7422

27. Phenylacetate Coenzyme A Ligase (PACCOAL), EC 6.2.1.30
   ATP + Coenzyme A + phenylacetate => AMP + phenylacetyl-CoA(4-) + Diphosphate  (cytosol)
   Genes: BE87_RS15585
   Rhea 20959; KEGG R02539; MetaNetX MNXR102315

28. predicted multicomponent oxygenase/reductase subunit for phenylacetic acid degradation (PHACOAO), EC 1.14.13.149
   Water + O2 + phenylacetyl-CoA(4-) => cis-dihydrodiol derivative of phenylacetyl-CoA  (cytosol)

29. Beta-ketoadipyl-CoA thiolase (KACOAT2), EC 2.3.1.16
   Coenzyme A + cis-dihydrodiol derivative of phenylacetyl-CoA + Water => Acetyl-CoA + 3-hydroxyadipyl-CoA  (cytosol)

30. L-Phenylalanine Carboxy-Lyase (PHYCBOXL), EC 4.1.1.28, 4.1.1.53
   proton + L-phenylalanine => Carbon dioxide + 2-phenylethanamine  (cytosol)
   Genes: BE87_RS02255 or WP_001005579.1
   Rhea 19720; KEGG R00699; MetaNetX MNXR102650

31. Phenylpropanoate Dioxygenase (PPPNDO), EC 1.14.12.19
   proton + Nicotinamide adenine dinucleotide - reduced + O2 + Phenylpropanoate => cis-3-(3-carboxyethyl)-3,5-cyclohexadiene-1,2-diol + Nicotinamide adenine dinucleotide  (cytosol)
   Genes: BE87_RS08970 or BE87_RS08965 or (BE87_RS0126635 and BE87_RS08955)
   MetaNetX MNXR4410

32. 2,3-dihydroxyphenylpropionate dehydrogenase (DHPPD), EC 1.3.1.87
   cis-3-(3-carboxyethyl)-3,5-cyclohexadiene-1,2-diol + Nicotinamide adenine dinucleotide => 3-(2,3-Dihydroxyphenyl)propanoate + proton + Nicotinamide adenine dinucleotide - reduced  (cytosol)
   Genes: BE87_RS08960
   MetaNetX MNXR1582

Genes: BE87_RS21415, 868174.3.745_10.peg, 868174.3.91_10_13.peg, 868174.3.92_10_23.peg, 868174.3.3292_9.peg, BE87_RS08970, BE87_RS08965, BE87_RS19565, BE87_RS13835, BE87_RS23840, BE87_RS08960, BE87_RS21410, BE87_RS04685, WP_000439846.1, BE87_RS13885, BE87_RS21405, WP_001013499.1, BE87_RS21390, WP_001297164.1, BE87_RS06170, 868174.3.1239_21.peg, 868174.3.2004_21.peg, 868174.3.2902_20.peg, 868174.3.5113_16.peg, 868174.3.5417_21.peg, WP_000160736.1, BE87_RS21400, BE87_RS15585, BE87_RS02255, WP_001005579.1, BE87_RS0126635, BE87_RS08955, 868174.3.1218_6.peg, WP_000383460.1, BE87_RS05120, BE87_RS13890, WP_000451211.1, 868174.3.4456_1.peg